Path2Models BMID000000142608: Vitamin B6 metabolism
Organism: Listeria monocytogenes 07PF0776
9 reactions and 5 genes.
The model assigns no subsystems; reactions are grouped by the KEGG pathway of their KEGG reaction, so a group may be only a fragment of its pathway. Arrows are two-way because the pipeline did not curate directions.

1. ATP:pyridoxal 5'-phosphotransferase, EC 2.7.1.35
   H(+) + pyridoxamine 5'-phosphate(1-) + ADP ⇌ ATP + pyridoxaminium(1+)  (intracellular)
   Genes: MUO_03645

2. pyridoxamine-5'-phosphate phosphohydrolase, EC 3.1.3.74
   H2O + pyridoxamine 5'-phosphate(1-) ⇌ pyridoxaminium(1+) + phosphate  (intracellular)
   Genes: MUO_03645

3. ATP:pyridoxine 5'-phosphotransferase, EC 2.7.1.-, 2.7.1.35
   H(+) + pyridoxine 5'-phosphate(2-) + ADP ⇌ ATP + pyridoxine  (intracellular)
   Genes: MUO_03645

4. pyridoxine-5'-phosphate phosphohydrolase, EC 3.1.3.74
   H2O + pyridoxine 5'-phosphate(2-) ⇌ pyridoxine + phosphate  (intracellular)
   Genes: MUO_03645

5. O-Phospho-4-hydroxy-L-threonine phospho-lyase (adding water), EC 4.2.3.1
   H2O + 4-(phosphonooxy)-L-threonine ⇌ 4-hydroxy-L-threonine + phosphate  (intracellular)
   Genes: MUO_12715

6. O-Phospho-4-hydroxy-L-threonine:2-oxoglutarate aminotransferase, EC 2.6.1.52
   2-oxoglutarate + 4-(phosphonooxy)-L-threonine ⇌ (R)-3-hydroxy-2-oxo-4-(phosphonatoooxy)butanoate + L-glutamate  (intracellular)
   Genes: MUO_14195

7. Pyridoxal 5-phosphate synthase, EC 4.3.3.6
   H(+) + pyridoxal 5'-phosphate + 3 H2O + L-glutamate + phosphate ⇌ D-ribulose 5-phosphate(2-) + L-glutamine zwitterion + D-glyceraldehyde 3-phosphate  (intracellular)
   Genes: MUO_10780 or MUO_10775

8. ATP:pyridoxal 5'-phosphotransferase, EC 2.7.1.35
   H(+) + pyridoxal 5'-phosphate + ADP ⇌ ATP + pyridoxal  (intracellular)
   Genes: MUO_03645

9. pyridoxal-5'-phosphate phosphohydrolase, EC 3.1.3.74
   pyridoxal + phosphate ⇌ pyridoxal 5'-phosphate + H2O  (intracellular)
   Genes: MUO_03645